Pathway: Metabolic pathways - Dietzia lutea (part 6 of 8)
KEGG pathway dlu01100
Organism: Dietzia lutea (Prokaryotes > Bacteria > Actinomycetota > Dietzia)
The steps and any description are KEGG's general ones. This genome's genes are matched to them by orthology.

Further reactions:
L-Histidine <=> Hercynine. L-Histidine + 3 S-Adenosyl-L-methionine + H+ <=> Hercynine + 3 S-Adenosyl-L-homocysteine (R01169, EC 2.1.1.44). Catalysed by L-histidine Nalpha-methyltransferase: A6035_14115.
1D-myo-Inositol 3-phosphate <=> myo-Inositol. 1D-myo-Inositol 3-phosphate + H2O <=> myo-Inositol + Orthophosphate (R01187, EC 3.1.3.25). Catalysed by myo-inositol-1(or 4)-monophosphatase: A6035_05150, A6035_06855, A6035_07420.
gamma-Glutamyl-gamma-aminobutyraldehyde <=> 4-(L-gamma-Glutamylamino)butanoate. gamma-Glutamyl-gamma-aminobutyraldehyde + NAD+ + H2O <=> 4-(L-gamma-Glutamylamino)butanoate + NADH + H+ (R07417, EC 1.2.1.99). Catalysed by 4-(gamma-glutamylamino)butanal dehydrogenase: A6035_00625.
gamma-Glutamyl-gamma-aminobutyraldehyde <=> 4-(L-gamma-Glutamylamino)butanoate. gamma-Glutamyl-gamma-aminobutyraldehyde + NADP+ + H2O <=> 4-(L-gamma-Glutamylamino)butanoate + NADPH + H+ (R07418, EC 1.2.1.99). Catalysed by 4-(gamma-glutamylamino)butanal dehydrogenase: A6035_00625.
1-Acyl-sn-glycerol 3-phosphate <=> Phosphatidate. Phosphatidate + CoA <=> 1-Acyl-sn-glycerol 3-phosphate + Acyl-CoA (R02241, EC 2.3.1.51). Catalysed by 1-acyl-sn-glycerol-3-phosphate acyltransferase: A6035_06350.
1,2-Diacyl-sn-glycerol <=> Triacylglycerol. Triacylglycerol + CoA <=> 1,2-Diacyl-sn-glycerol + Acyl-CoA (R02251, EC 2.3.1.20). Catalysed by wax synthase / diacylglycerol O-acyltransferase: A6035_04450, A6035_04935, A6035_12110; diacylglycerol O-acyltransferase / trehalose O-mycolyltransferase / mycolyltransferase Ag85: A6035_01830.
2,5-Dioxopentanoate <=> 2-Oxoglutarate. 2,5-Dioxopentanoate + NADP+ + H2O <=> 2-Oxoglutarate + NADPH + H+ (R00264, EC 1.2.1.3). Catalysed by aldehyde dehydrogenase (NAD+): A6035_05110, A6035_11700, A6035_13845, A6035_13980, A6035_14875.
(S)-1-Pyrroline-5-carboxylate <=> L-Proline. L-Proline + NAD+ <=> (S)-1-Pyrroline-5-carboxylate + NADH + H+ (R01248, EC 1.5.1.2). Catalysed by pyrroline-5-carboxylate reductase: A6035_13325.
delta-Carotene <=> alpha-Carotene (R06962, EC 5.5.1.19). Catalysed by lycopene beta-cyclase: A6035_07995.
1-Acylglycerol <=> Glycerol. 1-Acylglycerol + H2O <=> Glycerol + Fatty acid (R01351, EC 3.1.1.23). Catalysed by acylglycerol lipase: A6035_03825.
Benzyl alcohol <=> Benzaldehyde. Benzyl alcohol + NAD+ <=> Benzaldehyde + NADH + H+ (R01763, EC 1.1.1.90). Catalysed by aryl-alcohol dehydrogenase: A6035_05105.
Phosphatidate <=> CDP-diacylglycerol. CTP + Phosphatidate <=> Diphosphate + CDP-diacylglycerol (R01799, EC 2.7.7.41). Catalysed by phosphatidate cytidylyltransferase: A6035_08855.
L-Arogenate <=> L-Phenylalanine. L-Arogenate <=> L-Phenylalanine + H2O + CO2 (R00691, EC 4.2.1.51). Catalysed by prephenate dehydratase: A6035_01740.
Sphingosine 1-phosphate <=> Ethanolamine phosphate. Sphingosine 1-phosphate <=> Ethanolamine phosphate + Hexadecenal (R06516, EC 4.1.2.27). Catalysed by sphinganine-1-phosphate aldolase: A6035_07970.
Betaine aldehyde <=> Betaine. Betaine aldehyde + NAD+ + H2O <=> Betaine + NADH + 2 H+ (R02565, EC 1.2.1.8). Catalysed by betaine-aldehyde dehydrogenase: A6035_17140.
Betaine aldehyde <=> Betaine. Betaine aldehyde + NADP+ + H2O <=> Betaine + NADPH + 2 H+ (R02566, EC 1.2.1.8). Catalysed by betaine-aldehyde dehydrogenase: A6035_17140.
Starch <=> D-Glucose 1-phosphate. Starch + Orthophosphate <=> Amylose + D-Glucose 1-phosphate (R02111, EC 2.4.1.1). Catalysed by 4-alpha-glucanotransferase: A6035_04095.
Hexadecanoic acid <=> Palmitoyl-CoA. ATP + Hexadecanoic acid + CoA <=> AMP + Palmitoyl-CoA + Diphosphate (R01280, EC 6.2.1.3). Catalysed by long-chain-fatty-acid---CoA ligase: A6035_01430, A6035_03610, A6035_06335, A6035_10115, A6035_12855, A6035_13360, A6035_13815, A6035_14010, A6035_14495, A6035_16490.
Ubiquinone + NADH + H+ => Ubiquinol + NAD+. Ubiquinone + NADH + H+ + 4 H+ <=> Ubiquinol + NAD+ + 4 H+ (R11945, EC 7.1.1.2). Catalysed by NADH-quinone oxidoreductase subunit A: A6035_02260; NADH-quinone oxidoreductase subunit B: A6035_02255; NADH-quinone oxidoreductase subunit C: A6035_02250; NADH-quinone oxidoreductase subunit D: A6035_02245; NADH-quinone oxidoreductase subunit E: A6035_02240; NADH-quinone oxidoreductase subunit F: A6035_02235; NADH-quinone oxidoreductase subunit G: A6035_02230; NADH-quinone oxidoreductase subunit H: A6035_02225; NADH-quinone oxidoreductase subunit I: A6035_02220; NADH-quinone oxidoreductase subunit J: A6035_02215; NADH-quinone oxidoreductase subunit K: A6035_02210; NADH-quinone oxidoreductase subunit L: A6035_02205; NADH-quinone oxidoreductase subunit M: A6035_02200; NADH-quinone oxidoreductase subunit N: A6035_02195.
D-Ribose 5-phosphate <=> 5-Phospho-alpha-D-ribose 1-diphosphate. ATP + D-Ribose 5-phosphate <=> AMP + 5-Phospho-alpha-D-ribose 1-diphosphate (R01049, EC 2.7.6.1). Catalysed by ribose-phosphate pyrophosphokinase: A6035_10675.
D-Ribose 5-phosphate + D-Glyceraldehyde 3-phosphate + L-Glutamine <=> Pyridoxal phosphate. D-Ribose 5-phosphate + D-Glyceraldehyde 3-phosphate + L-Glutamine <=> Pyridoxal phosphate + L-Glutamate + 3 H2O + Orthophosphate (R10089, EC 4.3.3.6). Catalysed by pyridoxal 5'-phosphate synthase pdxS subunit: A6035_08390; pyridoxal 5'-phosphate synthase pdxT subunit: A6035_08380.
2-Oxoadipate <=> Glutaryl-CoA. 2-Oxoadipate + CoA + NAD+ <=> Glutaryl-CoA + CO2 + NADH + H+ (R01933, EC 1.2.1.-). Catalysed by dihydrolipoyl dehydrogenase: A6035_13550.
Cadaverine <=> N-Hydroxycadaverine. Cadaverine + FADH2 + Oxygen <=> N-Hydroxycadaverine + FAD + H2O (R13598, EC 1.14.13.-). Catalysed by putrescine/cadaverine/1,3-diaminopropane N-hydroxylase: A6035_06725.
Malonyl-[acyl-carrier protein] + Hexadecanoyl-[acp] <=> 3-Oxostearoyl-[acp]. Hexadecanoyl-[acp] + Malonyl-[acyl-carrier protein] <=> 3-Oxostearoyl-[acp] + Acyl-carrier protein + CO2 (R07762, EC 2.3.1.-). Catalysed by fatty acid synthase, bacteria type: A6035_05360.
3-Oxostearoyl-[acp] <=> (3R)-3-Hydroxyoctadecanoyl-[acyl-carrier protein]. 3-Oxostearoyl-[acp] + NADPH + H+ <=> (3R)-3-Hydroxyoctadecanoyl-[acyl-carrier protein] + NADP+ (R07763, EC 1.1.1.100, 2.3.1.-). Catalysed by 3-oxoacyl-[acyl-carrier protein] reductase: A6035_10060, fabG, A6035_12790, A6035_13720; fatty acid synthase, bacteria type: A6035_05360.
(3R)-3-Hydroxyoctadecanoyl-[acyl-carrier protein] <=> (2E)-Octadecenoyl-[acp]. (3R)-3-Hydroxyoctadecanoyl-[acyl-carrier protein] <=> (2E)-Octadecenoyl-[acp] + H2O (R07764, EC 2.3.1.-). Catalysed by fatty acid synthase, bacteria type: A6035_05360.
(2E)-Octadecenoyl-[acp] <=> Octadecanoyl-[acyl-carrier protein]. (2E)-Octadecenoyl-[acp] + NADH + H+ <=> Octadecanoyl-[acyl-carrier protein] + NAD+ (R07765, EC 2.3.1.-). Catalysed by fatty acid synthase, bacteria type: A6035_05360.
Retinol <=> Retinal. Retinol + NAD+ <=> Retinal + NADH + H+ (R02124, EC 1.1.1.1). Catalysed by S-(hydroxymethyl)glutathione dehydrogenase / alcohol dehydrogenase: A6035_00635.
CoA <=> Acyl-carrier protein. CoA + Apo-[acyl-carrier protein] <=> Adenosine 3',5'-bisphosphate + Acyl-carrier protein (R01625, EC 2.7.8.7). Catalysed by holo-[acyl-carrier protein] synthase: A6035_05365; enterobactin synthetase component D / holo-[acyl-carrier protein] synthase: A6035_08715.
Acyl-carrier protein <=> Pantetheine 4'-phosphate. Acyl-carrier protein + H2O <=> Pantetheine 4'-phosphate + Apo-[acyl-carrier protein] (R01623, EC 3.1.4.14). Catalysed by [acyl-carrier-protein] phosphodiesterase: A6035_08720.
Hexadecanoyl-[acp] <=> Palmitoyl-CoA. Hexadecanoyl-[acp] + CoA <=> Palmitoyl-CoA + Acyl-carrier protein (R10700, EC 2.3.1.-). Catalysed by fatty acid synthase, bacteria type: A6035_05360.
Acetoacetyl-CoA <=> Acetoacetate. Succinyl-CoA + Acetoacetate <=> Succinate + Acetoacetyl-CoA (R00410, EC 2.8.3.5). Catalysed by 3-oxoacid CoA-transferase subunit A: A6035_05620, A6035_10970; 3-oxoacid CoA-transferase subunit B: A6035_05625, A6035_10965.
Acetoacetyl-CoA <=> (S)-3-Hydroxybutanoyl-CoA. (S)-3-Hydroxybutanoyl-CoA + NADP+ <=> Acetoacetyl-CoA + NADPH + H+ (R01976, EC 1.1.1.157). Catalysed by 3-hydroxybutyryl-CoA dehydrogenase: A6035_02380, A6035_13510.
(S)-3-Hydroxybutanoyl-CoA <=> (R)-3-Hydroxybutanoyl-CoA (R03276, EC 5.1.2.3). Catalysed by 3-hydroxyacyl-CoA dehydrogenase / enoyl-CoA hydratase / 3-hydroxybutyryl-CoA epimerase: A6035_04105, A6035_16730.
3-Oxopropanoate <=> beta-Alanine. beta-Alanine + 2-Oxoglutarate <=> 3-Oxopropanoate + L-Glutamate (R00908, EC 2.6.1.19, 2.6.1.55). Catalysed by 4-aminobutyrate aminotransferase: A6035_03275; 4-aminobutyrate aminotransferase / (S)-3-amino-2-methylpropionate transaminase / 5-aminovalerate transaminase: A6035_00610; taurine---2-oxoglutarate transaminase: A6035_02325.
Propanoyl-CoA <=> Propanoyl phosphate. Propanoyl-CoA + Orthophosphate <=> Propanoyl phosphate + CoA (R00921, EC 2.3.1.8). Catalysed by phosphate acetyltransferase: A6035_14100.
Propanoyl-CoA <=> 2-Methylacetoacetyl-CoA. Propanoyl-CoA + Acetyl-CoA <=> CoA + 2-Methylacetoacetyl-CoA (R00927, EC 2.3.1.16). Catalysed by acetyl-CoA acyltransferase: A6035_03505, A6035_03565, A6035_10090.
Fumarate <=> L-Aspartate. L-Aspartate <=> Fumarate + Ammonia (R00490, EC 4.3.1.1). Catalysed by aspartate ammonia-lyase: aspA (A6035_15485).
L-Glutamate <=> L-Glutamine. L-Glutamine + H2O <=> L-Glutamate + Ammonia (R00256, EC 3.5.1.2, 6.3.5.5). Catalysed by glutaminase: A6035_03110, A6035_16060; carbamoyl-phosphate synthase large subunit: carB; carbamoyl-phosphate synthase small subunit: A6035_08225; phosphoribosylformylglycinamidine synthase subunit PurQ / glutaminase: A6035_03865.
L-Glutamate <=> D-Glutamate (R00260, EC 5.1.1.3). Catalysed by glutamate racemase: A6035_05290.
2-Oxoglutarate <=> L-Glutamate. 2 L-Glutamate + NADP+ <=> L-Glutamine + 2-Oxoglutarate + NADPH + H+ (R00114, EC 1.4.1.13). Catalysed by glutamate synthase (NADPH) large chain: A6035_01495; glutamate synthase (NADPH) small chain: gltD.
2-Oxoglutarate <=> L-Glutamate. L-Glutamate + NAD+ + H2O <=> 2-Oxoglutarate + Ammonia + NADH + H+ (R00243, EC 1.4.1.3). Catalysed by glutamate dehydrogenase (NAD(P)+): A6035_03295.
Glyoxylate <=> Glycolate. Glycolate + Acceptor <=> Glyoxylate + Reduced acceptor (R00476, EC 1.1.99.14). Catalysed by glycolate dehydrogenase FAD-linked subunit: A6035_04530.
(S)-Lactate <=> Acetate. (S)-Lactate + Oxygen <=> Acetate + CO2 + H2O (R00319, EC 1.13.12.4). Catalysed by lactate 2-monooxygenase: A6035_10620.
Acetate <=> Acetyl adenylate. ATP + Acetate <=> Diphosphate + Acetyl adenylate (R00316, EC 6.2.1.1). Catalysed by acetyl-CoA synthetase: A6035_02720, A6035_03790, A6035_11650, A6035_13175.
Acetyl adenylate <=> Acetyl-CoA. Acetyl adenylate + CoA <=> AMP + Acetyl-CoA (R00236, EC 6.2.1.1). Catalysed by acetyl-CoA synthetase: A6035_02720, A6035_03790, A6035_11650, A6035_13175.
Acetaldehyde <=> Acetate. Acetaldehyde + NAD+ + H2O <=> Acetate + NADH + H+ (R00710, EC 1.2.1.3). Catalysed by aldehyde dehydrogenase (NAD+): A6035_05110, A6035_11700, A6035_13845, A6035_13980, A6035_14875.
Acetaldehyde <=> Acetate. Acetaldehyde + NADP+ + H2O <=> Acetate + NADPH + H+ (R00711, EC 1.2.1.-). Catalysed by aldehyde dehydrogenase: A6035_01440.
Acetyl phosphate <=> Acetate. Acetyl phosphate + H2O <=> Acetate + Orthophosphate (R00317, EC 3.6.1.7). Catalysed by acylphosphatase: A6035_08975.
Pyruvate <=> (S)-Lactate. (S)-Lactate + NAD+ <=> Pyruvate + NADH + H+ (R00703, EC 1.1.1.27). Catalysed by L-lactate dehydrogenase: ldh (A6035_04495).
Pyruvate <=> L-Cysteine. L-Cysteine + H2O <=> Hydrogen sulfide + Pyruvate + Ammonia (R00782, EC 4.4.1.13). Catalysed by cysteine-S-conjugate beta-lyase: A6035_04160.
L-Cystine <=> Thiocysteine. L-Cystine + H2O <=> Pyruvate + Ammonia + Thiocysteine (R02408, EC 4.4.1.13). Catalysed by cysteine-S-conjugate beta-lyase: A6035_04160.
D-Alanine <=> D-Alanyl-D-alanine. ATP + 2 D-Alanine <=> ADP + Orthophosphate + D-Alanyl-D-alanine (R01150, EC 6.3.2.4). Catalysed by D-alanine-D-alanine ligase: A6035_09050.
Pyruvate <=> Mercaptopyruvate. Mercaptopyruvate + Thioredoxin <=> Hydrogen sulfide + Pyruvate + Thioredoxin disulfide (R03105, EC 2.8.1.2). Catalysed by thiosulfate/3-mercaptopyruvate sulfurtransferase: A6035_03940, A6035_11245, A6035_14310.
Pyruvate <=> Acetate. Pyruvate + Ubiquinone + H2O <=> Acetate + Ubiquinol + CO2 (R03145, EC 1.2.5.1). Catalysed by pyruvate dehydrogenase (quinone): A6035_10655.
L-Cysteine + [Enzyme]-cysteine <=> [Enzyme]-S-sulfanylcysteine. [Enzyme]-cysteine + L-Cysteine <=> [Enzyme]-S-sulfanylcysteine + L-Alanine (R07460, EC 2.8.1.7). Catalysed by cysteine desulfurase: A6035_09275.
Taurine <=> Sulfoacetaldehyde. Taurine + 2-Oxoglutarate <=> Sulfoacetaldehyde + L-Glutamate (R01684, EC 2.6.1.55). Catalysed by taurine---2-oxoglutarate transaminase: A6035_02325.
Phosphoenolpyruvate <=> Pyruvate. Nucleoside triphosphate + Pyruvate <=> NDP + Phosphoenolpyruvate (R02320, EC 2.7.1.40). Catalysed by pyruvate kinase: A6035_06905.
Phosphoenolpyruvate <=> Enolpyruvoyl-2-diphospho-5'-guanosine. Phosphoenolpyruvate + GTP <=> Enolpyruvoyl-2-diphospho-5'-guanosine + Diphosphate (R12646, EC 2.7.7.105). Catalysed by 2-phospho-L-lactate/phosphoenolpyruvate guanylyltransferase: A6035_09060.
Enolpyruvoyl-2-diphospho-5'-guanosine <=> Dehydro coenzyme F420-0. Enolpyruvoyl-2-diphospho-5'-guanosine + 7,8-Didemethyl-8-hydroxy-5-deazariboflavin <=> GMP + Dehydro coenzyme F420-0 (R12648, EC 2.7.8.28). Catalysed by LPPG:FO 2-phospho-L-lactate transferase: A6035_04850.
Dehydro coenzyme F420-0 <=> Coenzyme F420-0. Coenzyme F420-0 + FMN <=> Dehydro coenzyme F420-0 + Reduced FMN (R12720, EC 1.3.8.17). Catalysed by dehydro coenzyme F420 reductase / coenzyme F420-0:L-glutamate ligase / coenzyme F420-1:gamma-L-glutamate ligase: A6035_04845.
2-Oxoglutarate <=> Succinyl-CoA. 2-Oxoglutarate + CoA + NAD+ <=> Succinyl-CoA + CO2 + NADH + H+ (R08549, EC 1.2.1.105). Catalysed by dihydrolipoyl dehydrogenase: A6035_13550; multifunctional 2-oxoglutarate metabolism enzyme: kgd.
D-Glutamate <=> D-Glutamine. D-Glutamine + H2O <=> D-Glutamate + Ammonia (R01579, EC 3.5.1.2). Catalysed by glutaminase: A6035_03110, A6035_16060; phosphoribosylformylglycinamidine synthase subunit PurQ / glutaminase: A6035_03865.
(3S)-Citramalyl-CoA <=> (S)-2-Methylmalate. Succinyl-CoA + (S)-2-Methylmalate <=> Succinate + (3S)-Citramalyl-CoA (R03154, EC 2.8.3.22). Catalysed by itaconate CoA-transferase: A6035_10065.
Lanosterol <=> 4,4-Dimethyl-5alpha-cholesta-8,14,24-trien-3beta-ol. Lanosterol + 6 Reduced ferredoxin + 6 H+ + 3 Oxygen <=> 4,4-Dimethyl-5alpha-cholesta-8,14,24-trien-3beta-ol + Formate + 6 Oxidized ferredoxin + 4 H2O (R12323, EC 1.14.15.36). Catalysed by sterol 14alpha-demethylase: A6035_11680.
2-Hydroxy-6-oxoocta-2,4,7-trienoate <=> 3-Vinylcatechol. 3-Vinylcatechol + Oxygen <=> 2-Hydroxy-6-oxoocta-2,4,7-trienoate (R05404, EC 1.13.11.2). Catalysed by catechol 2,3-dioxygenase: A6035_01380.
2-Methylpropanoyl-CoA <=> 2-Methylprop-2-enoyl-CoA. 2-Methylpropanoyl-CoA + Acceptor <=> 2-Methylprop-2-enoyl-CoA + Reduced acceptor (R02661, EC 1.3.8.5, 1.3.8.7). Catalysed by acyl-CoA dehydrogenase: A6035_02850, A6035_02855, A6035_05140, A6035_10095, A6035_11530, A6035_12260, A6035_12780, A6035_15050, A6035_15180; short-chain 2-methylacyl-CoA dehydrogenase: A6035_10990.
2-Methylprop-2-enoyl-CoA <=> (S)-3-Hydroxyisobutyryl-CoA. 2-Methylprop-2-enoyl-CoA + H2O <=> (S)-3-Hydroxyisobutyryl-CoA (R04224, EC 4.2.1.17). Catalysed by enoyl-CoA hydratase: A6035_04015; 3-hydroxyacyl-CoA dehydrogenase / enoyl-CoA hydratase / 3-hydroxybutyryl-CoA epimerase: A6035_04105, A6035_16730.
(S)-3-Hydroxyisobutyrate <=> (S)-Methylmalonate semialdehyde. (S)-3-Hydroxyisobutyrate + NAD+ <=> (S)-Methylmalonate semialdehyde + NADH + H+ (R05066, EC 1.1.1.31). Catalysed by 3-hydroxyisobutyrate dehydrogenase: A6035_11635.
(S)-Methylmalonate semialdehyde <=> Propanoyl-CoA. (S)-Methylmalonate semialdehyde + CoA + NAD+ <=> Propanoyl-CoA + CO2 + NADH + H+ (R00935, EC 1.2.1.27). Catalysed by malonate-semialdehyde dehydrogenase (acetylating) / methylmalonate-semialdehyde dehydrogenase: A6035_11645.
(S)-Methylmalonate semialdehyde <=> Methylmalonate. (S)-Methylmalonate semialdehyde + NAD+ + H2O <=> Methylmalonate + NADH + H+ (R03869, EC 1.2.1.3). Catalysed by aldehyde dehydrogenase (NAD+): A6035_05110, A6035_11700, A6035_13845, A6035_13980, A6035_14875.
(S)-Methylmalonate semialdehyde <=> L-3-Aminoisobutanoate. L-3-Aminoisobutanoate + 2-Oxoglutarate <=> (S)-Methylmalonate semialdehyde + L-Glutamate (R04188, EC 2.6.1.22). Catalysed by 4-aminobutyrate aminotransferase / (S)-3-amino-2-methylpropionate transaminase / 5-aminovalerate transaminase: A6035_00610.
D-Phenylalanine <=> Phenylpyruvate. D-Phenylalanine + H2O + Quinone <=> Phenylpyruvate + Ammonia + Hydroquinone (R01374, EC 1.4.5.1). Catalysed by D-amino-acid dehydrogenase: A6035_01310.
2-Phenylacetamide <=> Phenylacetic acid. 2-Phenylacetamide + H2O <=> Phenylacetic acid + Ammonia (R02540, EC 3.5.1.4). Catalysed by amidase: A6035_03035, A6035_07595, A6035_11015, A6035_12460, A6035_13045, A6035_17230.
Phenylacetic acid <=> Phenylacetaldehyde. Phenylacetaldehyde + NAD+ + H2O <=> Phenylacetic acid + NADH + H+ (R02536, EC 1.2.1.39). Catalysed by phenylacetaldehyde dehydrogenase: A6035_12340, A6035_17170.
4-Hydroxyphenylacetaldehyde <=> 4-Hydroxyphenylacetate. 4-Hydroxyphenylacetaldehyde + NAD+ + H2O <=> 4-Hydroxyphenylacetate + NADH + H+ (R02695, EC 1.2.1.39). Catalysed by phenylacetaldehyde dehydrogenase: A6035_12340, A6035_17170.
4-Hydroxyphenylacetate <=> 3,4-Dihydroxyphenylacetate. 4-Hydroxyphenylacetate + Oxygen + NADH + H+ <=> 3,4-Dihydroxyphenylacetate + NAD+ + H2O (R02698, EC 1.14.14.9). Catalysed by 4-hydroxyphenylacetate 3-monooxygenase: A6035_17385.
Mandelonitrile <=> Prunasin. Prunasin + H2O <=> Mandelonitrile + D-Glucose (R02558, EC 3.2.1.21). Catalysed by beta-glucosidase: A6035_10290.
Prunasin <=> Amygdalin. Prunasin + D-Glucose <=> Amygdalin + H2O (R02985, EC 3.2.1.21). Catalysed by beta-glucosidase: A6035_10290.
Quercetin <=> Isoquercitrin. Isoquercitrin + H2O <=> Quercetin + beta-D-Glucose (R13065, EC 3.2.1.21). Catalysed by beta-glucosidase: A6035_10290.
Itaconate <=> Itaconyl-CoA. ATP + Itaconate + CoA <=> ADP + Orthophosphate + Itaconyl-CoA (R02404, EC 6.2.1.5). Catalysed by succinyl-CoA synthetase alpha subunit: A6035_11065; succinyl-CoA synthetase beta subunit: A6035_11070.
Itaconate <=> Itaconyl-CoA. Succinyl-CoA + Itaconate <=> Succinate + Itaconyl-CoA (R02407, EC 2.8.3.-). Catalysed by itaconate CoA-transferase: A6035_10065.
D-Fructose 6-phosphate <=> D-Fructose 1,6-bisphosphate. Diphosphate + D-Fructose 6-phosphate <=> Orthophosphate + D-Fructose 1,6-bisphosphate (R00764, EC 2.7.1.90). Catalysed by ATP-dependent phosphofructokinase / diphosphate-dependent phosphofructokinase: A6035_09230.
GTP <=> Guanosine 3'-diphosphate 5'-triphosphate. ATP + GTP <=> AMP + Guanosine 3'-diphosphate 5'-triphosphate (R00429, EC 2.7.6.5). Catalysed by GTP diphosphokinase / guanosine-3',5'-bis(diphosphate) 3'-diphosphatase: A6035_08335; GTP pyrophosphokinase: A6035_00990.
Guanosine 3'-diphosphate 5'-triphosphate <=> Guanosine 3',5'-bis(diphosphate). Guanosine 3'-diphosphate 5'-triphosphate + H2O <=> Guanosine 3',5'-bis(diphosphate) + Orthophosphate (R03409, EC 3.6.1.11, 3.6.1.40). Catalysed by exopolyphosphatase / guanosine-5'-triphosphate,3'-diphosphate pyrophosphatase: A6035_10525, A6035_13335.
Guanosine 3',5'-bis(diphosphate) <=> GDP. Guanosine 3',5'-bis(diphosphate) + H2O <=> GDP + Diphosphate (R00336, EC 3.1.7.2). Catalysed by GTP diphosphokinase / guanosine-3',5'-bis(diphosphate) 3'-diphosphatase: A6035_08335.
GDP <=> GTP. GTP + Pyruvate <=> GDP + Phosphoenolpyruvate (R00430, EC 2.7.1.40). Catalysed by pyruvate kinase: A6035_06905.
GTP <=> 3',5'-Cyclic GMP. GTP <=> 3',5'-Cyclic GMP + Diphosphate (R00434, EC 4.6.1.1). Catalysed by adenylate cyclase: A6035_02810, A6035_15365.
Guanosine <=> Guanine. Guanosine + H2O <=> Guanine + D-Ribose (R01677, EC 3.2.2.1). Catalysed by purine nucleosidase: A6035_07855.
Guanine <=> GMP. GMP + Diphosphate <=> Guanine + 5-Phospho-alpha-D-ribose 1-diphosphate (R01229, EC 2.4.2.8). Catalysed by hypoxanthine phosphoribosyltransferase: A6035_03010.
Xanthosine <=> Xanthine. Xanthosine + H2O <=> Xanthine + D-Ribose (R02143, EC 3.2.2.1). Catalysed by purine nucleosidase: A6035_07855.
Xanthine <=> Xanthosine 5'-phosphate. Xanthosine 5'-phosphate + Diphosphate <=> Xanthine + 5-Phospho-alpha-D-ribose 1-diphosphate (R02142, EC 2.4.2.8). Catalysed by hypoxanthine phosphoribosyltransferase: A6035_03010.
Xanthosine 5'-phosphate <=> Xanthosine. Xanthosine 5'-phosphate + H2O <=> Xanthosine + Orthophosphate (R02719, EC 3.1.3.5). Catalysed by 5'-nucleotidase: A6035_02055.
Xanthosine <=> Xanthine. Xanthosine + Orthophosphate <=> Xanthine + alpha-D-Ribose 1-phosphate (R02297, EC 2.4.2.1). Catalysed by purine-nucleoside phosphorylase: A6035_04750.
dGTP <=> dGMP. dGTP + H2O <=> dGMP + Diphosphate (R01855, EC 3.6.1.-). Catalysed by XTP/dITP diphosphohydrolase: A6035_05305.
dGTP <=> Deoxyguanosine. dGTP + H2O <=> Deoxyguanosine + Triphosphate (R01856, EC 3.1.5.1). Catalysed by dGTPase: A6035_05950.
Deoxyguanosine <=> dGMP. dGMP + H2O <=> Deoxyguanosine + Orthophosphate (R01968, EC 3.1.3.5). Catalysed by 5'-nucleotidase: A6035_02055.
Deoxyguanosine <=> Guanine. Deoxyguanosine + Orthophosphate <=> Guanine + 2-Deoxy-D-ribose 1-phosphate (R01969, EC 2.4.2.1). Catalysed by purine-nucleoside phosphorylase: A6035_04750.
Dihydrofolate <=> Folate. Dihydrofolate + NAD+ <=> Folate + NADH + H+ (R02235, EC 1.5.1.3). Catalysed by dihydrofolate reductase: A6035_11145.
Folate <=> Tetrahydrofolate. Tetrahydrofolate + 2 NAD+ <=> Folate + 2 NADH + 2 H+ (R00937, EC 1.5.1.3). Catalysed by dihydrofolate reductase: A6035_11145.
Tetrahydrofolate <=> 10-Formyltetrahydrofolate. 10-Formyltetrahydrofolate + H2O <=> Formate + Tetrahydrofolate (R00944, EC 3.5.1.10). Catalysed by formyltetrahydrofolate deformylase: A6035_13470.
Folinic acid <=> 5,10-Methenyltetrahydrofolate. ATP + Folinic acid + H+ <=> ADP + Orthophosphate + 5,10-Methenyltetrahydrofolate (R02301, EC 6.3.3.2). Catalysed by 5-formyltetrahydrofolate cyclo-ligase: A6035_10880.
Tetrahydrofolate <=> 10-Formyltetrahydrofolate. L-Methionyl-tRNA + 10-Formyltetrahydrofolate <=> Tetrahydrofolate + N-Formylmethionyl-tRNA (R03940, EC 2.1.2.9). Catalysed by methionyl-tRNA formyltransferase: A6035_08175.
Tetrahydrofolate <=> 5,10-Methenyltetrahydrofolate. 5'-Phosphoribosylglycinamide + 5,10-Methenyltetrahydrofolate + H2O <=> 5'-Phosphoribosyl-N-formylglycinamide + Tetrahydrofolate (R04326, EC 2.1.2.2). Catalysed by phosphoribosylglycinamide formyltransferase 1: A6035_11055.
Folate <=> Tetrahydrofolate. Tetrahydrofolate + 2 NADP+ <=> Folate + 2 NADPH + 2 H+ (R00940, EC 1.5.1.3). Catalysed by dihydrofolate reductase: A6035_11145.
Dihydrofolate <=> Folate. Dihydrofolate + NADP+ <=> Folate + NADPH + H+ (R02236, EC 1.5.1.3). Catalysed by dihydrofolate reductase: A6035_11145.
L-Methionine <=> Methanethiol. O-Acetyl-L-homoserine + Methanethiol <=> L-Methionine + Acetate (R00651, EC 2.5.1.49). Catalysed by O-acetylhomoserine (thiol)-lyase: A6035_04590.
Thiosulfate <=> Sulfite. Thiosulfate + Cyanide ion <=> Sulfite + Thiocyanate (R01931, EC 2.8.1.1). Catalysed by thiosulfate/3-mercaptopyruvate sulfurtransferase: A6035_03940, A6035_11245, A6035_14310.
Adenylyl sulfate <=> P1,P4-Bis(5'-adenosyl)tetraphosphate. Adenylyl sulfate + ATP <=> Sulfate + P1,P4-Bis(5'-adenosyl)tetraphosphate (R01618, EC 2.7.7.53). Catalysed by ATP adenylyltransferase: A6035_08415.
AMP <=> Adenosine. ATP + Adenosine <=> ADP + AMP (R00185, EC 2.7.1.20). Catalysed by adenosine kinase: A6035_06240.
Adenosine <=> Adenine. Adenosine + H2O <=> Adenine + D-Ribose (R01245, EC 3.2.2.1). Catalysed by purine nucleosidase: A6035_07855.
Adenosine <=> Adenine. Adenosine + Orthophosphate <=> Adenine + alpha-D-Ribose 1-phosphate (R01561, EC 2.4.2.1). Catalysed by purine-nucleoside phosphorylase: A6035_04750; purine-nucleoside/S-methyl-5'-thioadenosine phosphorylase / adenosine deaminase: A6035_06480.
AMP <=> Adenine. AMP + Diphosphate <=> Adenine + 5-Phospho-alpha-D-ribose 1-diphosphate (R00190, EC 2.4.2.7). Catalysed by adenine phosphoribosyltransferase: A6035_08340.
P1,P4-Bis(5'-adenosyl)tetraphosphate <=> ADP. ADP + ATP <=> Orthophosphate + P1,P4-Bis(5'-adenosyl)tetraphosphate (R00126, EC 2.7.7.53). Catalysed by ATP adenylyltransferase: A6035_08415.
ATP <=> 3',5'-Cyclic AMP. ATP <=> 3',5'-Cyclic AMP + Diphosphate (R00089, EC 4.6.1.1). Catalysed by adenylate cyclase: A6035_02810, A6035_15365.
dATP <=> dADP. dATP + Pyruvate <=> dADP + Phosphoenolpyruvate (R01138, EC 2.7.1.40). Catalysed by pyruvate kinase: A6035_06905.
dADP <=> dAMP. ATP + dAMP <=> ADP + dADP (R01547, EC 2.7.4.3). Catalysed by adenylate kinase: A6035_11360.
dAMP <=> Deoxyadenosine. dAMP + H2O <=> Deoxyadenosine + Orthophosphate (R02088, EC 3.1.3.5). Catalysed by 5'-nucleotidase: A6035_02055.
Deoxyadenosine <=> Deoxyinosine. Deoxyadenosine + H2O <=> Deoxyinosine + Ammonia (R02556, EC 3.5.4.4). Catalysed by adenosine deaminase: A6035_01200.
Deoxyadenosine <=> Adenine. Deoxyadenosine + Orthophosphate <=> Adenine + 2-Deoxy-D-ribose 1-phosphate (R02557, EC 2.4.2.1). Catalysed by purine-nucleoside phosphorylase: A6035_04750.
Methanesulfonic acid <=> Sulfite. Methanesulfonic acid + Reduced FMN + Oxygen <=> FMN + Sulfite + H2O + Formaldehyde (R10206, EC 1.14.14.34, 1.14.14.5). Catalysed by FMN reductase: A6035_10175.
Cob(I)yrinate a,c diamide <=> Adenosyl cobyrinate a,c diamide. Cob(I)yrinate a,c diamide + ATP <=> Adenosyl cobyrinate a,c diamide + Triphosphate (R05220, EC 2.5.1.17). Catalysed by cob(I)alamin adenosyltransferase: A6035_04030; cob(I)alamin adenosyltransferase: A6035_16445.
1-(5'-Phosphoribosyl)-5-amino-4-imidazolecarboxamide <=> 5-Amino-4-imidazolecarboxyamide. 1-(5'-Phosphoribosyl)-5-amino-4-imidazolecarboxamide + Diphosphate <=> 5-Amino-4-imidazolecarboxyamide + 5-Phospho-alpha-D-ribose 1-diphosphate (R04378, EC 2.4.2.7). Catalysed by adenine phosphoribosyltransferase: A6035_08340.
Inosine <=> Hypoxanthine. Inosine + H2O <=> Hypoxanthine + D-Ribose (R01770, EC 3.2.2.1). Catalysed by purine nucleosidase: A6035_07855.
Hypoxanthine <=> Deoxyinosine. Deoxyinosine + Orthophosphate <=> Hypoxanthine + 2-Deoxy-D-ribose 1-phosphate (R02748, EC 2.4.2.1). Catalysed by purine-nucleoside phosphorylase: A6035_04750.
IMP <=> Hypoxanthine. IMP + Diphosphate <=> Hypoxanthine + 5-Phospho-alpha-D-ribose 1-diphosphate (R01132, EC 2.4.2.8). Catalysed by hypoxanthine phosphoribosyltransferase: A6035_03010.
Dimethylallyl diphosphate <=> tRNA containing 6-isopentenyladenosine. Dimethylallyl diphosphate + tRNA adenine <=> Diphosphate + tRNA containing 6-isopentenyladenosine (R01122, EC 2.5.1.75). Catalysed by tRNA dimethylallyltransferase: A6035_08585.
3-Methyl-2-oxobutanoic acid <=> L-Valine. L-Valine + Pyruvate <=> 3-Methyl-2-oxobutanoic acid + L-Alanine (R01215, EC 2.6.1.66). Catalysed by alanine-synthesizing transaminase: A6035_14460, A6035_16080.
D-Fructose 1-phosphate <=> Glycerone phosphate. D-Fructose 1-phosphate <=> Glycerone phosphate + D-Glyceraldehyde (R02568, EC 4.1.2.13). Catalysed by fructose-bisphosphate aldolase, class II: A6035_14265.
D-Fructose 1-phosphate <=> D-Fructose 1,6-bisphosphate. ATP + D-Fructose 1-phosphate <=> ADP + D-Fructose 1,6-bisphosphate (R13203, EC 2.7.1.56). Catalysed by 1-phosphofructokinase: A6035_16250.
D-Fructose <=> D-Fructose 1-phosphate. Protein N(pi)-phospho-L-histidine + D-Fructose <=> Protein histidine + D-Fructose 1-phosphate (R03232, EC 2.7.1.202). Catalysed by fructose PTS system EIIBC or EIIC component: A6035_16245.
